OptFlux repository model STM_v1.0: Methylglyoxal Metabolism
Organism: Salmonella enterica subsp. enterica serovar Typhimurium str. LT2
8 reactions and 8 genes.

1. Aminoacetoneoxygen oxidoreductase deaminating flavin containing, EC 1.4.3.21, 1.4.3.4, 1.4.3.6
   H2O + O2 + Aminoacetone -> Ammonium + Methylglyoxal + Hydrogen-peroxide  (cytosol)

2. aldose reductase methylglyoxal, EC 1.1.1, 1.1.1.-
   H + Nicotinamide-adenine-dinucleotide-phosphate--reduced + Methylglyoxal -> Nicotinamide-adenine-dinucleotide-phosphate + Acetol  (cytosol)
   Genes: yqhE [STM3165] or yafB [STM0255] or STM1288

3. glyoxalase III, EC 4.2.1.130
   H2O + Methylglyoxal -> H + D-Lactate  (cytosol)

4. D LactaldehydeNAD 1 oxidoreductase, EC 1.1.1.78, 1.1.1.79
   H + Nicotinamide-adenine-dinucleotide--reduced + Methylglyoxal -> Nicotinamide-adenine-dinucleotide + D-Lactaldehyde  (cytosol)
   Genes: gldA [STM4108]

5. lacaldehyde reductase R propane 1 2 diol forming, EC 1.1.1.77
   H + Nicotinamide-adenine-dinucleotide--reduced + D-Lactaldehyde <-> R-Propane-1-2-diol + Nicotinamide-adenine-dinucleotide  (cytosol)

6. lactoylglutathione lyase, EC 4.4.1.5
   Methylglyoxal + Reduced-glutathione -> R-S-Lactoylglutathione  (cytosol)
   Genes: gloA [STM1435] or yaeR [STM0235]

7. hydroxyacylglutathione hydrolase, EC 3.1.2.6
   H2O + R-S-Lactoylglutathione -> H + D-Lactate + Reduced-glutathione  (cytosol)
   Genes: gloB [STM0261]

8. methylglyoxal synthase, EC 4.2.3.3
   Dihydroxyacetone-phosphate -> Phosphate + Methylglyoxal  (cytosol)
   Genes: mgsA [STM1076]

Genes: yqhE, yafB, STM1288, gloB, gldA, gloA, yaeR, mgsA